Squalene and cholesterol synthesis in Streptococcus agalactiae MRI Z1 214
Subsystem of AGORA2 Streptococcus agalactiae MRI Z1 214, a genome-scale metabolic model of Streptococcus agalactiae MRI Z1 214, version 2.01. It holds 7 reactions and 14 genes.

1. (2E,6E)-farnesyl-diphosphate diphosphate-lyase(alpha-farnesene-forming)
   Farnesyl diphosphate ⇌ alpha-Farnesene + Diphosphate  (cytosol)
   Genes: WP_001269906.1 or SAG0162_RS23350

2. Hydroxymethylglutaryl CoA reductase (ir), EC 1.1.1.88
   2 H+ + Hydroxymethylglutaryl-CoA + 2 NADH → CoA + (R)-mevalonate + 2 NAD+  (cytosol)
   Genes: SAG0162_RS14005

3. Mevalonate Kinase (ATP) Cytosol
   ATP + (R)-mevalonate → (R)-5-phosphonatomevalonate(3-) + ADP + H+  (cytosol)
   Genes: (SAG0162_RS13960 or WP_000659714.1) or (scrK [WP_000164274.1] or SAG0162_RS23430)

4. Phosphomevalonate Kinase, Cytosol
   (R)-5-phosphonatomevalonate(3-) + ATP → (R)-5-Diphosphomevalonate + ADP  (cytosol)
   Genes: WP_000241524.1 or SAG0162_RS13970

5. Diphosphomevalonate Decarboxylase, Cytosol
   (R)-5-Diphosphomevalonate + ATP → ADP + CO2 + Isopentenyl diphosphate + phosphate  (cytosol)
   Genes: WP_000348822.1 or SAG0162_RS13965

6. Isopentenyl-Diphosphate D-Isomerase, EC 5.3.3.2
   Isopentenyl diphosphate ⇌ Dimethylallyl diphosphate  (cytosol)
   Genes: SAG0162_RS13975

7. Hydroxymethylglutaryl CoA synthase, EC 2.3.3.10
   CoA + H+ + Hydroxymethylglutaryl-CoA ⇌ Acetoacetyl-CoA + Acetyl-CoA + H2O  (cytosol)
   Genes: SAG0162_RS14010 or WP_001244947.1